# Biosynthesis of amino acids - Tetrapisispora phaffii
KEGG pathway tpf01230
Organism: Tetrapisispora phaffii (Eukaryotes > Fungi > Ascomycetes > Saccharomycetes)
Projected from a reference pathway through KEGG orthologs, so not all of it need apply to this organism.
Class: Pathway map

This map presents a modular architecture of the biosynthesis pathways of twenty amino acids, which may be viewed as consisting of the core part and its extensions. The core part is the KEGG module for conversion of three-carbon compounds from glyceraldehyde-3P to pyruvate, together with the pathways around serine and glycine. This KEGG module is the most conserved one in the KEGG MODULE database and is found in almost all the completely sequenced genomes. The extensions are the pathways containing the reaction modules RM001, RM033, RM032, and RM002 for biosynthesis of branched-chain amino acids (left) and basic amino acids (bottom), and the pathways for biosynthesis of histidine and aromatic amino acids (top right). It is interesting to note that the so-called essential amino acids that cannot be synthesized in human and other organisms generally appear in these extensions. Furthermore, the bottom extension of basic amino acids appears to be most divergent containing multiple pathways for lysine biosynthesis and multiple gene sets for arginine biosynthesis.

Valine/isoleucine biosynthesis, pyruvate => valine / 2-oxobutanoate => isoleucine (module M00019, complete in this genome):
1. Pyruvate => (S)-2-Acetolactate. (S)-2-Acetolactate + CO2 <=> 2 Pyruvate (R00226, EC 2.2.1.6). Catalysed by acetolactate synthase I/II/III large subunit: TPHA0G02440 (TPHA_0G02440), TPHA0G02885 (TPHA_0G02885); acetolactate synthase I/III small subunit: TPHA0O00740 (TPHA_0O00740).
2. (S)-2-Acetolactate <=> 3-Hydroxy-3-methyl-2-oxobutanoic acid (R05071, EC 1.1.1.86). Catalysed by ketol-acid reductoisomerase: TPHA0J00680 (TPHA_0J00680).
3. 3-Hydroxy-3-methyl-2-oxobutanoic acid => (R)-2,3-Dihydroxy-3-methylbutanoate. (R)-2,3-Dihydroxy-3-methylbutanoate + NADP+ <=> 3-Hydroxy-3-methyl-2-oxobutanoic acid + NADPH + H+ (R04440, EC 1.1.1.86). Catalysed by ketol-acid reductoisomerase: TPHA0J00680.
Alternative to steps 2-3: (S)-2-Acetolactate => (R)-2,3-Dihydroxy-3-methylbutanoate. (R)-2,3-Dihydroxy-3-methylbutanoate + NADP+ <=> (S)-2-Acetolactate + NADPH + H+ (R04439, EC 1.1.1.86). Catalysed by ketol-acid reductoisomerase: TPHA0J00680.
4. (R)-2,3-Dihydroxy-3-methylbutanoate => 3-Methyl-2-oxobutanoic acid. (R)-2,3-Dihydroxy-3-methylbutanoate <=> 3-Methyl-2-oxobutanoic acid + H2O (R04441, EC 4.2.1.9). Catalysed by dihydroxy-acid dehydratase: TPHA0A04820 (TPHA_0A04820).
5. 3-Methyl-2-oxobutanoic acid <=> L-Valine. L-Valine + 2-Oxoglutarate <=> 3-Methyl-2-oxobutanoic acid + L-Glutamate (R01214, EC 2.6.1.42). Catalysed by branched-chain amino acid aminotransferase: TPHA0B00210 (TPHA_0B00210), TPHA0C00130 (TPHA_0C00130).
6. New starting compound: 2-Oxobutanoate => (S)-2-Aceto-2-hydroxybutanoate. Pyruvate + 2-Oxobutanoate <=> (S)-2-Aceto-2-hydroxybutanoate + CO2 (R08648, EC 2.2.1.6). Catalysed by acetolactate synthase I/II/III large subunit: TPHA0G02440, TPHA0G02885; acetolactate synthase I/III small subunit: TPHA0O00740.
7. (S)-2-Aceto-2-hydroxybutanoate <=> (R)-3-Hydroxy-3-methyl-2-oxopentanoate (R05069, EC 1.1.1.86). Catalysed by ketol-acid reductoisomerase: TPHA0J00680.
8. (R)-3-Hydroxy-3-methyl-2-oxopentanoate => (R)-2,3-Dihydroxy-3-methylpentanoate. (R)-2,3-Dihydroxy-3-methylpentanoate + NADP+ <=> (R)-3-Hydroxy-3-methyl-2-oxopentanoate + NADPH + H+ (R05068, EC 1.1.1.86). Catalysed by ketol-acid reductoisomerase: TPHA0J00680.
9. (R)-2,3-Dihydroxy-3-methylpentanoate => (S)-3-Methyl-2-oxopentanoic acid. (R)-2,3-Dihydroxy-3-methylpentanoate <=> (S)-3-Methyl-2-oxopentanoic acid + H2O (R05070, EC 4.2.1.9). Catalysed by dihydroxy-acid dehydratase: TPHA0A04820.
10. (S)-3-Methyl-2-oxopentanoic acid <=> L-Isoleucine. L-Isoleucine + 2-Oxoglutarate <=> (S)-3-Methyl-2-oxopentanoic acid + L-Glutamate (R02199, EC 2.6.1.42). Catalysed by branched-chain amino acid aminotransferase: TPHA0B00210, TPHA0C00130.

Histidine biosynthesis, PRPP => histidine (module M00026, complete in this genome):
1. 5-Phospho-alpha-D-ribose 1-diphosphate => 1-(5-Phospho-D-ribosyl)-ATP. 1-(5-Phospho-D-ribosyl)-ATP + Diphosphate <=> ATP + 5-Phospho-alpha-D-ribose 1-diphosphate (R01071, EC 2.4.2.17). Catalysed by ATP phosphoribosyltransferase: TPHA0C01140 (TPHA_0C01140).
2. 1-(5-Phospho-D-ribosyl)-ATP => Phosphoribosyl-AMP. 1-(5-Phospho-D-ribosyl)-ATP + H2O <=> Phosphoribosyl-AMP + Diphosphate (R04035, EC 3.6.1.31). Catalysed by phosphoribosyl-ATP pyrophosphohydrolase / phosphoribosyl-AMP cyclohydrolase / histidinol dehydrogenase: TPHA0E03690 (TPHA_0E03690).
3. Phosphoribosyl-AMP => 5-(5-Phospho-D-ribosylaminoformimino)-1-(5-phosphoribosyl)-imidazole-4-carboxamide. Phosphoribosyl-AMP + H2O <=> 5-(5-Phospho-D-ribosylaminoformimino)-1-(5-phosphoribosyl)-imidazole-4-carboxamide (R04037, EC 3.5.4.19). Catalysed by phosphoribosyl-ATP pyrophosphohydrolase / phosphoribosyl-AMP cyclohydrolase / histidinol dehydrogenase: TPHA0E03690.
4. 5-(5-Phospho-D-ribosylaminoformimino)-1-(5-phosphoribosyl)-imidazole-4-carboxamide <=> N-(5'-Phospho-D-1'-ribulosylformimino)-5-amino-1-(5''-phospho-D-ribosyl)-4-imidazolecarboxamide (R04640, EC 5.3.1.16). Catalysed by phosphoribosylformimino-5-aminoimidazole carboxamide ribotide isomerase: TPHA0C04500 (TPHA_0C04500).
5. N-(5'-Phospho-D-1'-ribulosylformimino)-5-amino-1-(5''-phospho-D-ribosyl)-4-imidazolecarboxamide => D-erythro-1-(Imidazol-4-yl)glycerol 3-phosphate. N-(5'-Phospho-D-1'-ribulosylformimino)-5-amino-1-(5''-phospho-D-ribosyl)-4-imidazolecarboxamide + L-Glutamine <=> D-erythro-1-(Imidazol-4-yl)glycerol 3-phosphate + 1-(5'-Phosphoribosyl)-5-amino-4-imidazolecarboxamide + L-Glutamate (R04558, EC 4.3.2.10). Catalysed by imidazole glycerol-phosphate synthase: TPHA0J02100 (TPHA_0J02100).
6. D-erythro-1-(Imidazol-4-yl)glycerol 3-phosphate => 3-(Imidazol-4-yl)-2-oxopropyl phosphate. D-erythro-1-(Imidazol-4-yl)glycerol 3-phosphate <=> 3-(Imidazol-4-yl)-2-oxopropyl phosphate + H2O (R03457, EC 4.2.1.19). Catalysed by imidazoleglycerol-phosphate dehydratase: TPHA0A01070 (TPHA_0A01070).
7. 3-(Imidazol-4-yl)-2-oxopropyl phosphate => L-Histidinol phosphate. L-Histidinol phosphate + 2-Oxoglutarate <=> 3-(Imidazol-4-yl)-2-oxopropyl phosphate + L-Glutamate (R03243, EC 2.6.1.9). Catalysed by histidinol-phosphate aminotransferase: TPHA0F01260 (TPHA_0F01260).
8. L-Histidinol phosphate => L-Histidinol. L-Histidinol phosphate + H2O <=> L-Histidinol + Orthophosphate (R03013, EC 3.1.3.15). Catalysed by histidinol-phosphatase (PHP family): TPHA0A02170 (TPHA_0A02170).
9. L-Histidinol => L-Histidinal. L-Histidinol + NAD+ <=> L-Histidinal + NADH + H+ (R03012, EC 1.1.1.23). Catalysed by phosphoribosyl-ATP pyrophosphohydrolase / phosphoribosyl-AMP cyclohydrolase / histidinol dehydrogenase: TPHA0E03690.
10. L-Histidinal => L-Histidine. L-Histidinal + H2O + NAD+ <=> L-Histidine + NADH + H+ (R01163, EC 1.1.1.23). Catalysed by phosphoribosyl-ATP pyrophosphohydrolase / phosphoribosyl-AMP cyclohydrolase / histidinol dehydrogenase: TPHA0E03690.

Shikimate pathway, phosphoenolpyruvate + erythrose-4P => chorismate (module M00022, complete in this genome):
1. Phosphoenolpyruvate + D-Erythrose 4-phosphate => 2-Dehydro-3-deoxy-D-arabino-heptonate 7-phosphate. Phosphoenolpyruvate + D-Erythrose 4-phosphate + H2O <=> 2-Dehydro-3-deoxy-D-arabino-heptonate 7-phosphate + Orthophosphate (R01826, EC 2.5.1.54). Catalysed by 3-deoxy-7-phosphoheptulonate synthase: TPHA0B02560 (TPHA_0B02560), TPHA0M01070 (TPHA_0M01070).
2. 2-Dehydro-3-deoxy-D-arabino-heptonate 7-phosphate => 3-Dehydroquinate. 2-Dehydro-3-deoxy-D-arabino-heptonate 7-phosphate <=> 3-Dehydroquinate + Orthophosphate (R03083, EC 4.2.3.4). Catalysed by pentafunctional AROM polypeptide: TPHA0C01060 (TPHA_0C01060).
3. 3-Dehydroquinate => 3-Dehydroshikimate. 3-Dehydroquinate <=> 3-Dehydroshikimate + H2O (R03084, EC 4.2.1.10). Catalysed by pentafunctional AROM polypeptide: TPHA0C01060.
4. 3-Dehydroshikimate => Shikimate. Shikimate + NADP+ <=> 3-Dehydroshikimate + NADPH + H+ (R02413, EC 1.1.1.25). Catalysed by pentafunctional AROM polypeptide: TPHA0C01060.
5. Shikimate => Shikimate 3-phosphate. ATP + Shikimate <=> ADP + Shikimate 3-phosphate (R02412, EC 2.7.1.71). Catalysed by pentafunctional AROM polypeptide: TPHA0C01060.
6. Shikimate 3-phosphate => 5-O-(1-Carboxyvinyl)-3-phosphoshikimate. Phosphoenolpyruvate + Shikimate 3-phosphate <=> Orthophosphate + 5-O-(1-Carboxyvinyl)-3-phosphoshikimate (R03460, EC 2.5.1.19). Catalysed by pentafunctional AROM polypeptide: TPHA0C01060.
7. 5-O-(1-Carboxyvinyl)-3-phosphoshikimate => Chorismate. 5-O-(1-Carboxyvinyl)-3-phosphoshikimate <=> Chorismate + Orthophosphate (R01714, EC 4.2.3.5). Catalysed by chorismate synthase: TPHA0C03560 (TPHA_0C03560).

Lysine biosynthesis, AAA pathway, 2-oxoglutarate => 2-aminoadipate => lysine (module M00030, complete in this genome):
1. 2-Oxoglutarate + Acetyl-CoA => (R)-2-Hydroxybutane-1,2,4-tricarboxylate. Acetyl-CoA + H2O + 2-Oxoglutarate <=> (R)-2-Hydroxybutane-1,2,4-tricarboxylate + CoA (R00271, EC 2.3.3.14). Catalysed by homocitrate synthase: TPHA0P00840 (TPHA_0P00840).
2. (R)-2-Hydroxybutane-1,2,4-tricarboxylate => (Z)-But-1-ene-1,2,4-tricarboxylate. (R)-2-Hydroxybutane-1,2,4-tricarboxylate <=> (Z)-But-1-ene-1,2,4-tricarboxylate + H2O (R03444, EC 4.2.1.-). Catalysed by homoaconitase: TPHA0D04460 (TPHA_0D04460).
3. (Z)-But-1-ene-1,2,4-tricarboxylate => Homoisocitrate. Homoisocitrate <=> (Z)-But-1-ene-1,2,4-tricarboxylate + H2O (R04371, EC 4.2.1.36). Catalysed by homoaconitate hydratase: TPHA0L01150 (TPHA_0L01150).
4. Homoisocitrate => 2-Oxoadipate. Homoisocitrate + NAD+ <=> 2-Oxoadipate + CO2 + NADH + H+ (R01934, EC 1.1.1.87). Catalysed by homoisocitrate dehydrogenase: TPHA0C03410 (TPHA_0C03410).
5. 2-Oxoadipate <=> L-2-Aminoadipate. L-2-Aminoadipate + 2-Oxoglutarate <=> 2-Oxoadipate + L-Glutamate (R01939, EC 2.6.1.39). Catalysed by aromatic amino acid aminotransferase I / 2-aminoadipate transaminase: TPHA0D03370 (TPHA_0D03370).
6. L-2-Aminoadipate => L-2-Aminoadipate adenylate. L-2-Aminoadipate + ATP <=> L-2-Aminoadipate adenylate + Diphosphate (R03098, EC 1.2.1.95). Catalysed by L-2-aminoadipate reductase: TPHA0A03520 (TPHA_0A03520).
7. L-2-Aminoadipate adenylate => alpha-Aminoadipoyl-S-acyl enzyme. L-2-Aminoadipate adenylate + Holo-Lys2 <=> alpha-Aminoadipoyl-S-acyl enzyme + AMP (R04863, EC 1.2.1.95). Catalysed by L-2-aminoadipate reductase: TPHA0A03520.
8. alpha-Aminoadipoyl-S-acyl enzyme => L-2-Aminoadipate 6-semialdehyde. alpha-Aminoadipoyl-S-acyl enzyme + NADPH + H+ <=> L-2-Aminoadipate 6-semialdehyde + Holo-Lys2 + NADP+ (R04390, EC 1.2.1.95). Catalysed by L-2-aminoadipate reductase: TPHA0A03520.
9. L-2-Aminoadipate 6-semialdehyde => N6-(L-1,3-Dicarboxypropyl)-L-lysine. N6-(L-1,3-Dicarboxypropyl)-L-lysine + NADP+ + H2O <=> L-Glutamate + L-2-Aminoadipate 6-semialdehyde + NADPH + H+ (R02315, EC 1.5.1.10). Catalysed by saccharopine dehydrogenase (NADP+, L-glutamate forming): TPHA0M02120 (TPHA_0M02120).
10. N6-(L-1,3-Dicarboxypropyl)-L-lysine => L-Lysine. N6-(L-1,3-Dicarboxypropyl)-L-lysine + NAD+ + H2O <=> L-Lysine + 2-Oxoglutarate + NADH + H+ (R00715, EC 1.5.1.7). Catalysed by saccharopine dehydrogenase (NAD+, L-lysine forming): TPHA0N01860 (TPHA_0N01860).

Tryptophan biosynthesis, chorismate => tryptophan (module M00023, complete in this genome):
1. Chorismate => Anthranilate. Chorismate + Ammonia <=> Anthranilate + Pyruvate + H2O (R00985, EC 4.1.3.27). Catalysed by anthranilate synthase / indole-3-glycerol phosphate synthase: TPHA0O00130 (TPHA_0O00130); anthranilate synthase component I: TPHA0E01000 (TPHA_0E01000). Alternatively: Chorismate + L-Glutamine <=> Anthranilate + Pyruvate + L-Glutamate (R00986, EC 4.1.3.27). Catalysed by anthranilate synthase / indole-3-glycerol phosphate synthase: TPHA0O00130; anthranilate synthase component I: TPHA0E01000.
2. Anthranilate => N-(5-Phospho-D-ribosyl)anthranilate. N-(5-Phospho-D-ribosyl)anthranilate + Diphosphate <=> Anthranilate + 5-Phospho-alpha-D-ribose 1-diphosphate (R01073, EC 2.4.2.18). Catalysed by anthranilate phosphoribosyltransferase: TPHA0H01670 (TPHA_0H01670).
3. N-(5-Phospho-D-ribosyl)anthranilate <=> 1-(2-Carboxyphenylamino)-1-deoxy-D-ribulose 5-phosphate (R03509, EC 5.3.1.24). Catalysed by phosphoribosylanthranilate isomerase: TPHA0H00650 (TPHA_0H00650).
4. 1-(2-Carboxyphenylamino)-1-deoxy-D-ribulose 5-phosphate => Indoleglycerol phosphate. 1-(2-Carboxyphenylamino)-1-deoxy-D-ribulose 5-phosphate <=> Indoleglycerol phosphate + CO2 + H2O (R03508, EC 4.1.1.48). Catalysed by anthranilate synthase / indole-3-glycerol phosphate synthase: TPHA0O00130.
5. Indoleglycerol phosphate => L-Tryptophan. L-Serine + Indoleglycerol phosphate <=> L-Tryptophan + D-Glyceraldehyde 3-phosphate + H2O (R02722, EC 4.2.1.20). Catalysed by tryptophan synthase: TPHA0K01710 (TPHA_0K01710).

Glycolysis, core module involving three-carbon compounds (module M00002, complete in this genome):
1. Glycerone phosphate <=> D-Glyceraldehyde 3-phosphate. D-Glyceraldehyde 3-phosphate <=> Glycerone phosphate (R01015, EC 5.3.1.1). Catalysed by triosephosphate isomerase (TIM): TPHA0M01210 (TPHA_0M01210).
2. D-Glyceraldehyde 3-phosphate <=> 3-Phospho-D-glyceroyl phosphate. D-Glyceraldehyde 3-phosphate + Orthophosphate + NAD+ <=> 3-Phospho-D-glyceroyl phosphate + NADH + H+ (R01061, EC 1.2.1.12). Catalysed by glyceraldehyde 3-phosphate dehydrogenase (phosphorylating): TPHA0A04720 (TPHA_0A04720).
3. 3-Phospho-D-glyceroyl phosphate <=> 3-Phospho-D-glycerate. ATP + 3-Phospho-D-glycerate <=> ADP + 3-Phospho-D-glyceroyl phosphate (R01512, EC 2.7.2.3). Catalysed by phosphoglycerate kinase: TPHA0O00990 (TPHA_0O00990).
4. 3-Phospho-D-glycerate <=> 2-Phospho-D-glycerate. 2-Phospho-D-glycerate <=> 3-Phospho-D-glycerate (R01518, EC 5.4.2.11). Catalysed by 2,3-bisphosphoglycerate-dependent phosphoglycerate mutase: TPHA0E02380 (TPHA_0E02380), TPHA0P00600 (TPHA_0P00600).
5. 2-Phospho-D-glycerate <=> Phosphoenolpyruvate. 2-Phospho-D-glycerate <=> Phosphoenolpyruvate + H2O (R00658, EC 4.2.1.11). Catalysed by enolase 1/2/3: TPHA0H01210 (TPHA_0H01210).
6. Phosphoenolpyruvate => Pyruvate. ATP + Pyruvate <=> ADP + Phosphoenolpyruvate (R00200, EC 2.7.1.40). Catalysed by pyruvate kinase: TPHA0H02840 (TPHA_0H02840).

Threonine biosynthesis, aspartate => homoserine => threonine (module M00018, complete in this genome):
1. L-Aspartate => 4-Phospho-L-aspartate. ATP + L-Aspartate <=> ADP + 4-Phospho-L-aspartate (R00480, EC 2.7.2.4). Catalysed by aspartate kinase: TPHA0C01200 (TPHA_0C01200).
2. 4-Phospho-L-aspartate => L-Aspartate 4-semialdehyde. L-Aspartate 4-semialdehyde + Orthophosphate + NADP+ <=> 4-Phospho-L-aspartate + NADPH + H+ (R02291, EC 1.2.1.11). Catalysed by aspartate-semialdehyde dehydrogenase: TPHA0A01480 (TPHA_0A01480).
3. L-Aspartate 4-semialdehyde => L-Homoserine. L-Homoserine + NAD+ <=> L-Aspartate 4-semialdehyde + NADH + H+ (R01773, EC 1.1.1.3). Catalysed by homoserine dehydrogenase: TPHA0L00170 (TPHA_0L00170). Alternatively: L-Homoserine + NADP+ <=> L-Aspartate 4-semialdehyde + NADPH + H+ (R01775, EC 1.1.1.3). Catalysed by homoserine dehydrogenase: TPHA0L00170.
4. L-Homoserine => O-Phospho-L-homoserine. ATP + L-Homoserine <=> ADP + O-Phospho-L-homoserine (R01771, EC 2.7.1.39). Catalysed by homoserine kinase: TPHA0E02310 (TPHA_0E02310).
5. O-Phospho-L-homoserine => L-Threonine. O-Phospho-L-homoserine + H2O <=> L-Threonine + Orthophosphate (R01466, EC 4.2.3.1). Catalysed by threonine synthase: TPHA0H02250 (TPHA_0H02250).

Pentose phosphate pathway, non-oxidative phase, fructose-6P => ribose-5P (module M00007, complete in this genome):
1. D-Fructose 6-phosphate + D-Glyceraldehyde 3-phosphate <=> D-Erythrose 4-phosphate + D-Xylulose 5-phosphate (R01067, EC 2.2.1.1). Catalysed by transketolase: TPHA0A03490 (TPHA_0A03490), TPHA0M01660 (TPHA_0M01660).
2. D-Erythrose 4-phosphate + D-Fructose 6-phosphate <=> Sedoheptulose 7-phosphate + D-Glyceraldehyde 3-phosphate. Sedoheptulose 7-phosphate + D-Glyceraldehyde 3-phosphate <=> D-Erythrose 4-phosphate + D-Fructose 6-phosphate (R08575, EC 2.2.1.2). Catalysed by transaldolase: TPHA0F01080 (TPHA_0F01080), TPHA0J00660 (TPHA_0J00660).
3. Sedoheptulose 7-phosphate + D-Glyceraldehyde 3-phosphate <=> D-Ribose 5-phosphate + D-Xylulose 5-phosphate (R01641, EC 2.2.1.1). Catalysed by transketolase: TPHA0A03490, TPHA0M01660.
4. D-Xylulose 5-phosphate <=> D-Ribulose 5-phosphate. D-Ribulose 5-phosphate <=> D-Xylulose 5-phosphate (R01529, EC 5.1.3.1). Catalysed by ribulose-phosphate 3-epimerase: TPHA0B03170 (TPHA_0B03170).
5. D-Ribulose 5-phosphate <=> D-Ribose 5-phosphate. D-Ribose 5-phosphate <=> D-Ribulose 5-phosphate (R01056, EC 5.3.1.6). Catalysed by ribose 5-phosphate isomerase A: TPHA0F01610 (TPHA_0F01610).

Citrate cycle, first carbon oxidation, oxaloacetate => 2-oxoglutarate (module M00010, complete in this genome):
1. Oxaloacetate + Acetyl-CoA => Citrate. Citrate + CoA <=> Acetyl-CoA + H2O + Oxaloacetate (R00351, EC 2.3.3.1). Catalysed by citrate synthase: TPHA0B03840 (TPHA_0B03840), TPHA0P00500 (TPHA_0P00500).
2. Citrate => Isocitrate. Citrate <=> cis-Aconitate + H2O (R01325, EC 4.2.1.3). Catalysed by aconitate hydratase: TPHA0K01970 (TPHA_0K01970). Then: Isocitrate <=> cis-Aconitate + H2O (R01900, EC 4.2.1.3). Catalysed by aconitate hydratase: TPHA0K01970. Alternatively: Citrate <=> Isocitrate (R01324, EC 4.2.1.3). Catalysed by aconitate hydratase: TPHA0K01970.
3. Isocitrate => 2-Oxoglutarate. Isocitrate + NADP+ <=> Oxalosuccinate + NADPH + H+ (R01899, EC 1.1.1.42). Catalysed by isocitrate dehydrogenase: TPHA0B02210 (TPHA_0B02210), TPHA0B03660 (TPHA_0B03660). Then: Oxalosuccinate <=> 2-Oxoglutarate + CO2 (R00268, EC 1.1.1.42). Catalysed by isocitrate dehydrogenase: TPHA0B02210, TPHA0B03660. Alternatively: Isocitrate + NADP+ <=> 2-Oxoglutarate + CO2 + NADPH + H+ (R00267, EC 1.1.1.42). Catalysed by isocitrate dehydrogenase: TPHA0B02210, TPHA0B03660. Alternatively: Isocitrate + NAD+ <=> 2-Oxoglutarate + CO2 + NADH + H+ (R00709, EC 1.1.1.41). Catalysed by isocitrate dehydrogenase (NAD+): TPHA0D01560 (TPHA_0D01560), TPHA0E01480 (TPHA_0E01480), TPHA0J02770 (TPHA_0J02770).

Serine biosynthesis, glycerate-3P => serine (module M00020, complete in this genome):
1. 3-Phospho-D-glycerate <=> 3-Phosphonooxypyruvate. 3-Phospho-D-glycerate + NAD+ <=> 3-Phosphonooxypyruvate + NADH + H+ (R01513, EC 1.1.1.95). Catalysed by D-3-phosphoglycerate dehydrogenase / 2-oxoglutarate reductase: TPHA0J01050 (TPHA_0J01050).
2. 3-Phosphonooxypyruvate <=> O-Phospho-L-serine. O-Phospho-L-serine + 2-Oxoglutarate <=> 3-Phosphonooxypyruvate + L-Glutamate (R04173, EC 2.6.1.52). Catalysed by phosphoserine aminotransferase: TPHA0F02720 (TPHA_0F02720).
3. O-Phospho-L-serine => L-Serine. O-Phospho-L-serine + H2O <=> L-Serine + Orthophosphate (R00582, EC 3.1.3.3). Catalysed by phosphoserine phosphatase: TPHA0A04910 (TPHA_0A04910).

Phenylalanine biosynthesis, chorismate => phenylpyruvate => phenylalanine (module M00024, complete in this genome):
1. Chorismate <=> Prephenate (R01715, EC 5.4.99.5). Catalysed by chorismate mutase: TPHA0M01560 (TPHA_0M01560).
2. Prephenate => Phenylpyruvate. Prephenate <=> Phenylpyruvate + H2O + CO2 (R01373, EC 4.2.1.51). Catalysed by prephenate dehydratase: TPHA0A00400 (TPHA_0A00400).
3. Phenylpyruvate => L-Phenylalanine. L-Phenylalanine + 2-Oxoglutarate <=> Phenylpyruvate + L-Glutamate (R00694, EC 2.6.1.1, 2.6.1.5, 2.6.1.57, 2.6.1.9). Catalysed by histidinol-phosphate aminotransferase: TPHA0F01260; aromatic amino acid aminotransferase I / 2-aminoadipate transaminase: TPHA0D03370; aspartate aminotransferase, cytoplasmic: TPHA0G02780 (TPHA_0G02780); aspartate aminotransferase, mitochondrial: TPHA0G03160 (TPHA_0G03160).

Tyrosine biosynthesis, chorismate => HPP => tyrosine (module M00025, complete in this genome):
1. Chorismate => Prephenate. Reaction R01715 (TPHA0M01560), as in step 1 of module M00024.
2. Prephenate => 3-(4-Hydroxyphenyl)pyruvate. Prephenate + NADP+ <=> 3-(4-Hydroxyphenyl)pyruvate + CO2 + NADPH + H+ (R01730, EC 1.3.1.13). Catalysed by prephenate dehydrogenase (NADP+): TPHA0I01630 (TPHA_0I01630).
3. 3-(4-Hydroxyphenyl)pyruvate => L-Tyrosine. L-Tyrosine + 2-Oxoglutarate <=> 3-(4-Hydroxyphenyl)pyruvate + L-Glutamate (R00734, EC 2.6.1.1, 2.6.1.5, 2.6.1.57, 2.6.1.9). Catalysed by histidinol-phosphate aminotransferase: TPHA0F01260; aromatic amino acid aminotransferase I / 2-aminoadipate transaminase: TPHA0D03370; aspartate aminotransferase, cytoplasmic: TPHA0G02780; aspartate aminotransferase, mitochondrial: TPHA0G03160.

Proline biosynthesis, glutamate => proline (module M00015, complete in this genome):
1. L-Glutamate => L-Glutamyl 5-phosphate. ATP + L-Glutamate <=> ADP + L-Glutamyl 5-phosphate (R00239, EC 2.7.2.11). Catalysed by glutamate 5-kinase: TPHA0E01330 (TPHA_0E01330).
2. L-Glutamyl 5-phosphate => L-Glutamate 5-semialdehyde. L-Glutamate 5-semialdehyde + Orthophosphate + NADP+ <=> L-Glutamyl 5-phosphate + NADPH + H+ (R03313, EC 1.2.1.41). Catalysed by glutamate-5-semialdehyde dehydrogenase: TPHA0L00400 (TPHA_0L00400).
3. L-Glutamate 5-semialdehyde => (S)-1-Pyrroline-5-carboxylate. L-Glutamate 5-semialdehyde <=> (S)-1-Pyrroline-5-carboxylate + H2O (R03314). Non-enzymatic.
4. (S)-1-Pyrroline-5-carboxylate => L-Proline. L-Proline + NADP+ <=> (S)-1-Pyrroline-5-carboxylate + NADPH + H+ (R01251, EC 1.5.1.2). Catalysed by pyrroline-5-carboxylate reductase: TPHA0I03040 (TPHA_0I03040).

Arginine biosynthesis, ornithine => arginine (module M00844, complete in this genome):
1. Carbamoyl phosphate + L-Ornithine => L-Citrulline. Carbamoyl phosphate + L-Ornithine <=> Orthophosphate + L-Citrulline (R01398, EC 2.1.3.3). Catalysed by ornithine carbamoyltransferase: TPHA0I02810 (TPHA_0I02810).
2. L-Citrulline + L-Aspartate => N-(L-Arginino)succinate. ATP + L-Citrulline + L-Aspartate <=> AMP + Diphosphate + N-(L-Arginino)succinate (R01954, EC 6.3.4.5). Catalysed by argininosuccinate synthase: TPHA0H00800 (TPHA_0H00800).
3. N-(L-Arginino)succinate => L-Arginine + Fumarate. N-(L-Arginino)succinate <=> Fumarate + L-Arginine (R01086, EC 4.3.2.1). Catalysed by argininosuccinate lyase: TPHA0A02190 (TPHA_0A02190).

Cysteine biosynthesis, homocysteine + serine => cysteine (module M00338, complete in this genome):
1. L-Serine + L-Homocysteine => L-Cystathionine. L-Serine + L-Homocysteine <=> L-Cystathionine + H2O (R01290, EC 4.2.1.22). Catalysed by cystathionine beta-synthase: TPHA0K01840 (TPHA_0K01840).
2. L-Cystathionine => L-Cysteine. L-Cystathionine + H2O <=> L-Cysteine + Ammonia + 2-Oxobutanoate (R01001, EC 4.4.1.1). Catalysed by cystathionine gamma-lyase: TPHA0L00570 (TPHA_0L00570).

Methionine biosynthesis, aspartate => homoserine => methionine (module M00017, partly present):
1. L-Aspartate => 4-Phospho-L-aspartate. Reaction R00480 (TPHA0C01200), as in step 1 of module M00018.
2. 4-Phospho-L-aspartate => L-Aspartate 4-semialdehyde. Reaction R02291 (TPHA0A01480), as in step 2 of module M00018.
3. L-Aspartate 4-semialdehyde => L-Homoserine. Reaction R01773 (TPHA0L00170), as in step 3 of module M00018. Alternatively: Reaction R01775 (TPHA0L00170), as in step 3 of module M00018.
4. L-Homoserine => O-Succinyl-L-homoserine. Succinyl-CoA + L-Homoserine <=> CoA + O-Succinyl-L-homoserine (R01777, EC 2.3.1.46). Catalysed by homoserine O-acetyltransferase/O-succinyltransferase: TPHA0B04610 (TPHA_0B04610).
5. O-Succinyl-L-homoserine => L-Cystathionine. O-Succinyl-L-homoserine + L-Cysteine <=> L-Cystathionine + Succinate (R03260, EC 2.5.1.48). Catalysed by cystathionine gamma-synthase: TPHA0L00330 (TPHA_0L00330).
6. From the product of step 3: L-Homoserine => O-Phospho-L-homoserine. Reaction R01771 (TPHA0E02310), as in step 4 of module M00018.
7. O-Phospho-L-homoserine => L-Cystathionine. Reaction R13363. No gene is listed for this step.
8. L-Cystathionine => L-Homocysteine. Reaction R01286. No gene is listed for this step.
9. L-Homocysteine => L-Methionine. 5-Methyltetrahydropteroyltri-L-glutamate + L-Homocysteine <=> Tetrahydropteroyltri-L-glutamate + L-Methionine (R04405, EC 2.1.1.14). Catalysed by 5-methyltetrahydropteroyltriglutamate--homocysteine methyltransferase: TPHA0E00980 (TPHA_0E00980).

Ornithine biosynthesis, glutamate => ornithine (module M00028, partly present):
1. L-Glutamate => N-Acetyl-L-glutamate. Acetyl-CoA + L-Glutamate <=> CoA + N-Acetyl-L-glutamate (R00259, EC 2.3.1.1). Catalysed by amino-acid N-acetyltransferase: TPHA0I01140 (TPHA_0I01140); glutamate N-acetyltransferase / amino-acid N-acetyltransferase: TPHA0L01900 (TPHA_0L01900).
2. N-Acetyl-L-glutamate => N-Acetyl-L-glutamate 5-phosphate. Reaction R02649. No gene is listed for this step.
3. N-Acetyl-L-glutamate 5-phosphate => N-Acetyl-L-glutamate 5-semialdehyde. Reaction R03443. No gene is listed for this step.
4. N-Acetyl-L-glutamate 5-semialdehyde => N-Acetylornithine. N-Acetylornithine + 2-Oxoglutarate <=> N-Acetyl-L-glutamate 5-semialdehyde + L-Glutamate (R02283, EC 2.6.1.11). Catalysed by acetylornithine aminotransferase: TPHA0P01520 (TPHA_0P01520).
5. N-Acetylornithine => L-Ornithine. N-Acetylornithine + L-Glutamate <=> L-Ornithine + N-Acetyl-L-glutamate (R02282, EC 2.3.1.35). Catalysed by glutamate N-acetyltransferase / amino-acid N-acetyltransferase: TPHA0L01900.

Formaldehyde assimilation, ribulose monophosphate pathway (module M00345, partly present):
1. D-Ribulose 5-phosphate + Formaldehyde <=> D-arabino-Hex-3-ulose 6-phosphate. Reaction R05338. No gene is listed for this step.
2. D-arabino-Hex-3-ulose 6-phosphate <=> D-Fructose 6-phosphate. Reaction R05339. No gene is listed for this step.
3. D-Fructose 6-phosphate <=> D-Fructose 1,6-bisphosphate. ATP + D-Fructose 6-phosphate <=> ADP + D-Fructose 1,6-bisphosphate (R00756, EC 2.7.1.11). Catalysed by 6-phosphofructokinase 1: TPHA0A05200 (TPHA_0A05200), TPHA0H02160 (TPHA_0H02160).
4. D-Fructose 1,6-bisphosphate <=> D-Glyceraldehyde 3-phosphate. D-Fructose 1,6-bisphosphate <=> Glycerone phosphate + D-Glyceraldehyde 3-phosphate (R01068, EC 4.1.2.13). Catalysed by fructose-bisphosphate aldolase, class II: TPHA0C02720 (TPHA_0C02720), TPHA0N01360 (TPHA_0N01360).

Further reactions:
L-Threonine => 2-Oxobutanoate. L-Threonine <=> 2-Oxobutanoate + Ammonia (R00996, EC 4.3.1.19). Catalysed by threonine dehydratase: TPHA0F03130 (TPHA_0F03130); L-serine/L-threonine ammonia-lyase: TPHA0E04040 (TPHA_0E04040).
L-Methionine => S-Adenosyl-L-methionine. Orthophosphate + Diphosphate + S-Adenosyl-L-methionine <=> ATP + L-Methionine + H2O (R00177, EC 2.5.1.6). Catalysed by S-adenosylmethionine synthetase: TPHA0B04690 (TPHA_0B04690).
L-Arginine => L-Ornithine + Urea. L-Arginine + H2O <=> L-Ornithine + Urea (R00551, EC 3.5.3.1). Catalysed by arginase: TPHA0I01570 (TPHA_0I01570).
D-erythro-3-Methylmalate => 2-Oxobutanoate. 2-Oxobutanoate + CO2 + NADH + H+ <=> D-erythro-3-Methylmalate + NAD+ (R00994, EC 1.1.1.85). Catalysed by 3-isopropylmalate dehydrogenase: TPHA0B03730 (TPHA_0B03730).
L-Arogenate => L-Phenylalanine. L-Arogenate <=> L-Phenylalanine + H2O + CO2 (R00691, EC 4.2.1.51). Catalysed by prephenate dehydratase: TPHA0A00400.
O-Acetyl-L-serine + Hydrogen sulfide => L-Cysteine. O-Acetyl-L-serine + Hydrogen sulfide <=> L-Cysteine + Acetate (R00897, EC 2.5.1.47). Catalysed by cysteine synthase: TPHA0F00890 (TPHA_0F00890); O-acetylhomoserine/O-acetylserine sulfhydrylase: TPHA0F00420 (TPHA_0F00420).
D-Ribose 5-phosphate => 5-Phospho-alpha-D-ribose 1-diphosphate. ATP + D-Ribose 5-phosphate <=> AMP + 5-Phospho-alpha-D-ribose 1-diphosphate (R01049, EC 2.7.6.1). Catalysed by ribose-phosphate pyrophosphokinase: TPHA0B02060 (TPHA_0B02060), TPHA0G03580 (TPHA_0G03580), TPHA0P00650 (TPHA_0P00650), TPHA0P00690 (TPHA_0P00690).
Pyruvate => Oxaloacetate. ATP + Pyruvate + HCO3- <=> ADP + Orthophosphate + Oxaloacetate (R00344, EC 6.4.1.1). Catalysed by pyruvate carboxylase: TPHA0B02650 (TPHA_0B02650), TPHA0J01790 (TPHA_0J01790).
3-Methyl-2-oxobutanoic acid => alpha-Isopropylmalate. alpha-Isopropylmalate + CoA <=> Acetyl-CoA + 3-Methyl-2-oxobutanoic acid + H2O (R01213, EC 2.3.3.13). Catalysed by 2-isopropylmalate synthase: TPHA0F01740 (TPHA_0F01740).
alpha-Isopropylmalate => (2R,3S)-3-Isopropylmalate. (2R,3S)-3-Isopropylmalate <=> alpha-Isopropylmalate (R10170, EC 4.2.1.33). Catalysed by 3-isopropylmalate dehydratase: TPHA0K01610 (TPHA_0K01610).
(2R,3S)-3-Isopropylmalate => 4-Methyl-2-oxopentanoate. (2R,3S)-3-Isopropylmalate + NAD+ <=> 4-Methyl-2-oxopentanoate + CO2 + NADH + H+ (R10052, EC 1.1.1.85). Catalysed by 3-isopropylmalate dehydrogenase: TPHA0B03730.
L-Aspartate <=> Oxaloacetate. L-Aspartate + 2-Oxoglutarate <=> Oxaloacetate + L-Glutamate (R00355, EC 2.6.1.1). Catalysed by aspartate aminotransferase, cytoplasmic: TPHA0G02780; aspartate aminotransferase, mitochondrial: TPHA0G03160.
L-Aspartate => L-Asparagine. ATP + L-Aspartate + L-Glutamine + H2O <=> AMP + Diphosphate + L-Asparagine + L-Glutamate (R00578, EC 6.3.5.4). Catalysed by asparagine synthase (glutamine-hydrolysing): TPHA0D04200 (TPHA_0D04200).
L-Glutamate => L-Glutamine. ATP + L-Glutamate + Ammonia <=> ADP + Orthophosphate + L-Glutamine (R00253, EC 6.3.1.2). Catalysed by glutamine synthetase: TPHA0B01450 (TPHA_0B01450).
L-Threonine <=> Glycine. L-Threonine <=> Glycine + Acetaldehyde (R00751, EC 4.1.2.48). Catalysed by threonine aldolase: TPHA0F03410 (TPHA_0F03410).
Glycine <=> L-Serine. 5,10-Methylenetetrahydrofolate + Glycine + H2O <=> Tetrahydrofolate + L-Serine (R00945, EC 2.1.2.1). Catalysed by glycine hydroxymethyltransferase: TPHA0D00410 (TPHA_0D00410), TPHA0O01370 (TPHA_0O01370), TPHA0P00240 (TPHA_0P00240).
L-Serine => Pyruvate. L-Serine <=> Pyruvate + Ammonia (R00220, EC 4.3.1.17, 4.3.1.19). Catalysed by threonine dehydratase: TPHA0F03130; L-serine/L-threonine ammonia-lyase: TPHA0E04040.
L-2-Aminoadipate => L-2-Aminoadipate 6-semialdehyde. L-2-Aminoadipate 6-semialdehyde + NADP+ + AMP + Diphosphate <=> L-2-Aminoadipate + NADPH + H+ + ATP (R11679, EC 1.2.1.95). Catalysed by L-2-aminoadipate reductase: TPHA0A03520.
2-Oxoglutarate <=> L-Glutamate. L-Alanine + 2-Oxoglutarate <=> Pyruvate + L-Glutamate (R00258, EC 2.6.1.2). Catalysed by alanine transaminase: TPHA0A01800 (TPHA_0A01800), TPHA0J00750 (TPHA_0J00750).
(S)-1-Pyrroline-5-carboxylate => L-Proline. L-Proline + NAD+ <=> (S)-1-Pyrroline-5-carboxylate + NADH + H+ (R01248, EC 1.5.1.2). Catalysed by pyrroline-5-carboxylate reductase: TPHA0I03040.
O-Phospho-L-serine => L-Cysteine. O-Phospho-L-serine + Hydrogen sulfide <=> L-Cysteine + Orthophosphate (R07274, EC 2.5.1.47). Catalysed by cysteine synthase: TPHA0F00890.
L-Histidinol => L-Histidine. L-Histidinol + 2 NAD+ + H2O <=> L-Histidine + 2 NADH + 2 H+ (R01158, EC 1.1.1.23). Catalysed by phosphoribosyl-ATP pyrophosphohydrolase / phosphoribosyl-AMP cyclohydrolase / histidinol dehydrogenase: TPHA0E03690.
L-Leucine <=> 4-Methyl-2-oxopentanoate. L-Leucine + 2-Oxoglutarate <=> 4-Methyl-2-oxopentanoate + L-Glutamate (R01090, EC 2.6.1.42). Catalysed by branched-chain amino acid aminotransferase: TPHA0B00210, TPHA0C00130.

Other genes on the map:
TPHA0F03070 (TPHA_0F03070): hypothetical protein [K00264; EC 1.4.1.14]

Modules complete in this genome:
Valine/isoleucine biosynthesis, pyruvate => valine / 2-oxobutanoate => isoleucine (M00019)
Serine biosynthesis, glycerate-3P => serine (M00020)
Shikimate pathway, phosphoenolpyruvate + erythrose-4P => chorismate (M00022)
Tryptophan biosynthesis, chorismate => tryptophan (M00023)
Phenylalanine biosynthesis, chorismate => phenylpyruvate => phenylalanine (M00024)
Tyrosine biosynthesis, chorismate => HPP => tyrosine (M00025)
Histidine biosynthesis, PRPP => histidine (M00026)
Lysine biosynthesis, AAA pathway, 2-oxoglutarate => 2-aminoadipate => lysine (M00030)
Cysteine biosynthesis, homocysteine + serine => cysteine (M00338)
Citrate cycle, first carbon oxidation, oxaloacetate => 2-oxoglutarate (M00010)
Glycolysis, core module involving three-carbon compounds (M00002)
PRPP biosynthesis, ribose-5P => PRPP (M00005)
Lysine biosynthesis, 2-oxoglutarate => 2-oxoadipate (M00433)
Pentose phosphate pathway, non-oxidative phase, fructose-6P => ribose-5P (M00007)
Proline biosynthesis, glutamate => proline (M00015)
Threonine biosynthesis, aspartate => homoserine => threonine (M00018)
Isoleucine biosynthesis, threonine => 2-oxobutanoate => isoleucine (M00570)
Leucine biosynthesis, 2-oxoisovalerate => 2-oxoisocaproate (M00432)
Arginine biosynthesis, ornithine => arginine (M00844)
